type I lipoteichoic acid biosynthesis (S. aureus) in an organism or community that the file does not name
Subsystem of C_symbiosum (DriesClose/Validation-PaRMMoSaHN), a genome-scale metabolic model of an organism or community that the file does not name. It holds 14 reactions and 1 gene.

- ATP + 1,2-Diacyl-sn-glycerol <-> ADP + 1,2-diacyl-sn-glycerol 3-phosphate in the cytosol. ATP:1,2-diacylglycerol 3-phosphotransferase (EC 2.7.1.107), encoded by NOEMGP_07315. KEGG R02240; MetaNetX MNXR107399.
- ATP + 1,2-Diacyl-sn-glycerol didodecanoyl -> ADP + 1,2-didodecanoyl-sn-glycerol 3-phosphate in the cytosol. diacylglycerol kinase (n-C12:0) (EC 2.7.1.107), encoded by NOEMGP_07315.
- ATP + 1,2-Diacyl-sn-glycerol ditetradecanoyl -> ADP + 1,2-ditetradecanoyl-sn-glycerol 3-phosphate in the cytosol. diacylglycerol kinase (n-C14:0) (EC 2.7.1.107), encoded by NOEMGP_07315.
- ATP + 1,2-Diacyl-sn-glycerol ditetradec-7-enoyl -> ADP + 1,2-ditetradec-7-enoyl-sn-glycerol 3-phosphate in the cytosol. diacylglycerol kinase (n-C14:1) (EC 2.7.1.107), encoded by NOEMGP_07315.
- ATP + 1,2-Diacyl-sn-glycerol dihexadecanoyl -> ADP + 1,2-dihexadecanoyl-sn-glycerol 3-phosphate in the cytosol. diacylglycerol kinase (n-C16:0) (EC 2.7.1.107), encoded by NOEMGP_07315.
- ATP + 1,2-Diacyl-sn-glycerol dihexadec-9-enoyl -> ADP + 1,2-dihexadec-9-enoyl-sn-glycerol 3-phosphate in the cytosol. diacylglycerol kinase (n-C16:1) (EC 2.7.1.107), encoded by NOEMGP_07315.
- ATP + 1,2-Diacyl-sn-glycerol dioctadecanoyl -> ADP + 1,2-dioctadecanoyl-sn-glycerol 3-phosphate in the cytosol. diacylglycerol kinase (n-C18:0) (EC 2.7.1.107), encoded by NOEMGP_07315.
- ATP + 1,2-Diacyl-sn-glycerol dioctadec-11-enoyl -> ADP + 1,2-dioctadec-11-enoyl-sn-glycerol 3-phosphate in the cytosol. diacylglycerol kinase (n-C18:1) (EC 2.7.1.107), encoded by NOEMGP_07315.
- ATP + 1,2-Diisoheptadecanoyl-sn-glycerol -> ADP + 1,2-diisoheptadecanoyl-sn-glycerol 3-phosphate in the cytosol. isoheptadecanoyl-Diacylglycerol kinase (EC 2.7.1.107), encoded by NOEMGP_07315.
- ATP + 1,2-Dianteisoheptadecanoyl-sn-glycerol -> ADP + 1,2-dianteisoheptadecanoyl-sn-glycerol 3-phosphate in the cytosol. anteisoheptadecanoyl-Diacylglycerol kinase (EC 2.7.1.107), encoded by NOEMGP_07315.
- ATP + 1,2-Diisotetradecanoyl-sn-glycerol -> ADP + 1,2-diisotetradecanoyl-sn-glycerol 3-phosphate in the cytosol. isotetradecanoyl-Diacylglycerol kinase (EC 2.7.1.107), encoded by NOEMGP_07315.
- ATP + 1,2-Diisopentadecanoyl-sn-glycerol -> ADP + 1,2-diisopentadecanoyl-sn-glycerol 3-phosphate in the cytosol. isopentadecanoyl-Diacylglycerol kinase (EC 2.7.1.107), encoded by NOEMGP_07315.
- ATP + 1,2-Dianteisopentadecanoyl-sn-glycerol -> ADP + 1,2-dianteisopentadecanoyl-sn-glycerol 3-phosphate in the cytosol. anteisopentadecanoyl-Diacylglycerol kinase (EC 2.7.1.107), encoded by NOEMGP_07315.
- ATP + 1,2-Diisohexadecanoyl-sn-glycerol -> ADP + 1,2-diisohexadecanoyl-sn-glycerol 3-phosphate in the cytosol. isohexadecanoyl-Diacylglycerol kinase (EC 2.7.1.107), encoded by NOEMGP_07315.